# De Novo Triacylglycerol Biosynthesis TG(18:1(11Z)/18:2(9Z,12Z)/22:1(13Z)) (SMP0066155, PW067165)

Organism: Mus musculus
Category: Metabolic

## Summary
A triglyceride (TG, triacylglycerol, TAG, or triacylglyceride) is an ester derived from glycerol and three fatty acids. Triglycerides are the main constituents of body fat in humans and other animals, as well as vegetable fat. They are also present in the blood to enable the bidirectional transference of adipose fat and blood glucose from the liver, and are a major component of human skin oils (Wikipedia). De novo biosynthesis of triglycerides is also known as the phosphatidic acid pathway, and it is mainly associated with the liver and adipose tissue. All membrane-localized enzymes are coloured dark green in the image. First, dihydroxyacetone phosphate (or glycerone phosphate) from glycolysis is used by the cytosolic enzyme glycerol-3-phosphate dehydrogenase [NAD(+)] to synthesize sn-glycerol 3-phosphate. Second, the mitochondrial outer membrane enzyme glycerol-3-phosphate acyltransferase esterifies an acyl-group to the sn-1 position of sn-glycerol 3-phosphate to form 1-acyl-sn-glycerol 3-phosphate (lysophosphatidic acid or LPA). The next three steps are localized to the endoplasmic reticulum membrane. The enzyme 1-acyl-sn-glycerol-3-phosphate acyltransferase converts LPA into phosphatidic acid (1,2-diacyl-sn-glycerol 3-phosphate) by esterifying an acyl-group to the sn-2 position of the glycerol backbone. Next, magnesium-dependent phosphatidate phosphatase catalyzes the conversion of phosphatidic acid into diacylglycerol. Last, the enzyme diacylglycerol O-acyltransferase synthesizes triacylglycerol from diacylglycerol and a fatty acyl-CoA.

## Reactions
1. NADH + Dihydroxyacetone phosphate + Hydrogen Ion => NAD + Glycerol 3-phosphate; catalysed by Glycerol-3-phosphate dehydrogenase [NAD(+)], cytoplasmic (Gpd1)
2. Glycerol 3-phosphate + cis-Vaccenoyl-CoA => Coenzyme A + LPA(18:1(11Z)/0:0); catalysed by Glycerol-3-phosphate acyltransferase 1, mitochondrial (Gpam)
3. Transport: LPA(18:1(11Z)/0:0) [Mitochondrial Outer Membrane] => LPA(18:1(11Z)/0:0) [Endoplasmic Reticulum Membrane]
4. Linoleoyl-CoA + LPA(18:1(11Z)/0:0) => Coenzyme A + PA(18:1(11Z)/18:2(9Z,12Z)); catalysed by 1-acyl-sn-glycerol-3-phosphate acyltransferase beta (Agpat2)
5. Water + PA(18:1(11Z)/18:2(9Z,12Z)) => DG(18:1(11Z)/18:2(9Z,12Z)/0:0) + Phosphate; catalysed by Phosphatidate phosphatase LPIN1 (Lpin1)
6. DG(18:1(11Z)/18:2(9Z,12Z)/0:0) + Erucoyl-CoA => Coenzyme A + TG(18:1(11Z)/18:2(9Z,12Z)/22:1(13Z)); catalysed by Diacylglycerol O-acyltransferase 1 (Dgat1)

## Linked pathways
Glycolysis via Dihydroxyacetone phosphate

## Proteins
Diacylglycerol O-acyltransferase 1 (Dgat1, Q9Z2A7); Glycerol-3-phosphate acyltransferase 1, mitochondrial (Gpam, Q61586); Phosphatidate phosphatase LPIN1 (Lpin1, Q91ZP3); 1-acyl-sn-glycerol-3-phosphate acyltransferase beta (Agpat2, Q8K3K7); Glycerol-3-phosphate dehydrogenase [NAD(+)], cytoplasmic (Gpd1, P13707)

## Metabolites
Coenzyme A; DG(18:1(11Z)/18:2(9Z,12Z)/0:0); Dihydroxyacetone phosphate; Erucoyl-CoA; Glycerol 3-phosphate; Hydrogen Ion; LPA(18:1(11Z)/0:0); Linoleoyl-CoA; NAD; NADH; PA(18:1(11Z)/18:2(9Z,12Z)); Phosphate; TG(18:1(11Z)/18:2(9Z,12Z)/22:1(13Z)); Water; cis-Vaccenoyl-CoA